Pathway: Sulfur cycle - Altererythrobacter sp. N1
KEGG pathway altn01320
Organism: Altererythrobacter sp. N1 (Prokaryotes > Bacteria > Alphaproteobacteria > Altererythrobacter)
Genes are placed on KEGG's reference pathway by orthology. The organism may not use every step.
Only part of this genome's gene assignments is listed here.
Class: Pathway map

[Reactions]
* Sulfate => Adenylyl sulfate. ATP + Sulfate <=> Diphosphate + Adenylyl sulfate (R00529, EC 2.7.7.4). Catalysed by bifunctional enzyme CysN/CysC: cysN (LBX01_09920); sulfate adenylyltransferase subunit 2: cysD (LBX01_09915).
* Adenylyl sulfate => 3'-Phosphoadenylyl sulfate. ATP + Adenylyl sulfate <=> ADP + 3'-Phosphoadenylyl sulfate (R00509, EC 2.7.1.25). Catalysed by bifunctional enzyme CysN/CysC: cysN.
* Thiosulfate => Sulfate. Thiosulfate + 5 H2O + 8 Ferricytochrome c <=> 2 Sulfate + 8 Ferrocytochrome c + 10 H+ (R10151). Catalysed by S-sulfosulfanyl-L-cysteine sulfohydrolase: LBX01_01975.
